Steroid hormone biosynthesis in Francisella philomiragia
Subsystem of 28110.68 (emmamglass/ProbioticsAndWomensHealth), a genome-scale metabolic model of Francisella philomiragia. It holds 7 reactions and 3 genes.
The model file names no subsystems; reactions are grouped by the subsystem or pathway that their identifiers have in BiGG, VMH, KEGG or MetaCyc, so a group may be only a fragment of its pathway.
The model names genes by KEGG entries, such as vir:X953_15095. These are probably homologs, not this organism's own genes.

- Estrone 3-sulfate + H2O => Estrone + Sulfate + H+ in the cytosol. Estrone 3-sulfate sulfohydrolase (EC 3.1.6.1, 3.1.6.2), encoded by vir:X953_15095 or pcay:FRD00_07775.
- Estradiol + NAD <=> NADH + H+ + Estrone in the cytosol. 17beta,20alpha-hydroxysteroid dehydrogenase (EC 1.1.1.51, 1.1.1.62), encoded by fpm:LA56_250.
- NADP + Estradiol <=> NADPH + H+ + Estrone in the cytosol. 17beta,20alpha-hydroxysteroid dehydrogenase (EC 1.1.1.51, 1.1.1.62), encoded by fpm:LA56_250.
- Androstenediol + NADP <=> DHA + NADPH + H+ in the cytosol. Androst-5-ene-3beta,17beta-diol:NADP+ oxidoreductase (EC 1.1.1.51), encoded by fpm:LA56_250.
- NAD + Androstenediol <=> NADH + H+ + DHA in the cytosol. Androst-5-ene-3beta,17beta-diol:NAD+ oxidoreductase (EC 1.1.1.51), encoded by fpm:LA56_250.
- Testosterone + NAD <=> Androstenedione + NADH + H+ in the cytosol. 3-Alpha (17-Beta)-Hydroxysteroid Dehydrogenase (Nad+) (EC 1.1.1.239, 1.1.1.51, 1.1.1.63), encoded by fpm:LA56_250.
- NADP + Testosterone <=> NADPH + H+ + Androstenedione in the cytosol. Testosterone 17-Beta-Dehydrogenase (Nadp+) (EC 1.1.1.51, 1.1.1.64), encoded by fpm:LA56_250.